1,3-propanediol biosynthesis (engineered) in an organism or community that the file does not name
Subsystem of SRR22360836_bin.1 (ParkinsonLab/Chicken_microbiome), a genome-scale metabolic model of an organism or community that the file does not name. It holds 24 reactions and 4 genes.

reaction | equation | compartment | EC | gene rule | PMID
D-glucose-6-phosphate aldose-ketose-isomerase | D-glucose-6-phosphate <-> D-fructose-6-phosphate | cytosol | 5.3.1.9 | k141_91574_9779_11080 | -
ATP:D-fructose-6-phosphate 1-phosphotransferase | ATP + D-fructose-6-phosphate -> H+ + ADP + D-fructose-1,6-bisphosphate | cytosol | 2.7.1.11 | k141_21204_11835_10858 | -
D-fructose-1,6-bisphosphate D-glyceraldehyde-3-phosphate-lyase (glycerone-phosphate-forming) | D-fructose-1,6-bisphosphate <-> Glyceraldehyde3-phosphate + Glycerone-phosphate | cytosol | 4.1.2.13, 4.1.2.7 | k141_40662_9907_10833 | -
Sedoheptulose 1,7-bisphosphate D-glyceraldehyde-3-phosphate-lyase | Sedoheptulose 1,7-bisphosphate <-> Glycerone-phosphate + D-Erythrose4-phosphate | cytosol | 4.1.2.13, 4.1.2.7 | k141_40662_9907_10833 | -
D-Fructose 1-phosphate D-glyceraldehyde-3-phosphate-lyase | D-fructose-1-phosphate <-> Glycerone-phosphate + D-Glyceraldehyde | cytosol | 4.1.2.13, 4.1.2.7 | k141_40662_9907_10833 | -
beta-D-fructose-1,6-bisphosphate D-glyceraldehyde-3-phosphate-lyase (glycerone-phosphate-forming) | 1,6-di-O-phosphonato-beta-D-fructofuranose <-> Glyceraldehyde3-phosphate + Glycerone-phosphate | cytosol | 4.1.2.13, 4.1.2.7 | k141_40662_9907_10833 | -
CTP:D-fructose-6-phosphate 1-phosphotransferase | CTP + D-fructose-6-phosphate -> H+ + D-fructose-1,6-bisphosphate + CDP | cytosol | 2.7.1.11 | k141_21204_11835_10858 | -
UTP:D-fructose-6-phosphate 1-phosphotransferase | UTP + D-fructose-6-phosphate -> H+ + D-fructose-1,6-bisphosphate + UDP | cytosol | 2.7.1.11 | k141_21204_11835_10858 | -
ITP:D-fructose-6-phosphate 1-phosphotransferase | D-fructose-6-phosphate + ITP -> H+ + D-fructose-1,6-bisphosphate + IDP | cytosol | 2.7.1.11 | k141_21204_11835_10858 | -
beta-D-Glucose 6-phosphate ketol-isomerase | beta-D-Glucose 6-phosphate <-> D-fructose-6-phosphate | cytosol | 5.3.1.9 | k141_91574_9779_11080 | -
ATP:Sedoheptulose 7-phosphate 1-phosphotransferase | ATP + Sedoheptulose7-phosphate -> H+ + ADP + Sedoheptulose 1,7-bisphosphate | cytosol | 2.7.1.11 | k141_21204_11835_10858 | -
CTP:Sedoheptulose 7-phosphate 1-phosphotransferase | CTP + Sedoheptulose7-phosphate -> H+ + CDP + Sedoheptulose 1,7-bisphosphate | cytosol | 2.7.1.11 | k141_21204_11835_10858 | -
UTP:Sedoheptulose 7-phosphate 1-phosphotransferase | UTP + Sedoheptulose7-phosphate -> H+ + UDP + Sedoheptulose 1,7-bisphosphate | cytosol | 2.7.1.11 | k141_21204_11835_10858 | -
ITP:Sedoheptulose 7-phosphate 1-phosphotransferase | ITP + Sedoheptulose7-phosphate -> H+ + IDP + Sedoheptulose 1,7-bisphosphate | cytosol | 2.7.1.11 | k141_21204_11835_10858 | -
alpha-D-Glucose 6-phosphate ketol-isomerase | D-glucose-6-phosphate <-> beta-D-Glucose 6-phosphate | cytosol | 5.3.1.9 | k141_91574_9779_11080 | -
ATP:D-tagatose-6-phosphate 1-phosphotransferase | ATP + D-Tagatose 6-phosphate -> H+ + ADP + D-Tagatose 1,6-biphosphate | cytosol | 2.7.1.11 | k141_21204_11835_10858 or k141_73736_10394_11257 | -
CTP:D-Tagatose 6-phosphate 1-phosphotransferase | CTP + D-Tagatose 6-phosphate -> H+ + CDP + D-Tagatose 1,6-biphosphate | cytosol | 2.7.1.11 | k141_21204_11835_10858 | -
UTP:D-Tagatose 6-phosphate 1-phosphotransferase | UTP + D-Tagatose 6-phosphate -> H+ + UDP + D-Tagatose 1,6-biphosphate | cytosol | 2.7.1.11 | k141_21204_11835_10858 | -
ITP:D-Tagatose 6-phosphate 1-phosphotransferase | ITP + D-Tagatose 6-phosphate -> H+ + IDP + D-Tagatose 1,6-biphosphate | cytosol | 2.7.1.11 | k141_21204_11835_10858 | -
alpha-D-Glucose 6-phosphate ketol-isomerase | 6-O-phosphonato-alpha-D-glucopyranose <-> 6-O-phosphonato-beta-D-fructofuranose | cytosol | 5.3.1.9 | k141_91574_9779_11080 | -
CTP:D-fructose-6-phosphate 1-phosphotransferase | CTP + 6-O-phosphonato-beta-D-fructofuranose -> H+ + CDP + 1,6-di-O-phosphonato-beta-D-fructofuranose | cytosol | 2.7.1.11 | k141_21204_11835_10858 | -
UTP:D-fructose-6-phosphate 1-phosphotransferase | UTP + 6-O-phosphonato-beta-D-fructofuranose -> H+ + UDP + 1,6-di-O-phosphonato-beta-D-fructofuranose | cytosol | 2.7.1.11 | k141_21204_11835_10858 | -
ITP:D-fructose-6-phosphate 1-phosphotransferase | ITP + 6-O-phosphonato-beta-D-fructofuranose -> H+ + IDP + 1,6-di-O-phosphonato-beta-D-fructofuranose | cytosol | 2.7.1.11 | k141_21204_11835_10858 | -
ATP:D-fructose-6-phosphate 1-phosphotransferase | ATP + 6-O-phosphonato-beta-D-fructofuranose -> H+ + ADP + 1,6-di-O-phosphonato-beta-D-fructofuranose | cytosol | 2.7.1.11 | k141_21204_11835_10858 | -

Genes: k141_21204_11835_10858, k141_91574_9779_11080, k141_40662_9907_10833, k141_73736_10394_11257